Model Exported from COBRA Toolbox (emilpaulitz/PCM): MetaCyc:L-lysine biosynthesis VI
Organism: an organism or community that the file does not name
13 reactions and 8 genes.

- Adenosine 5-triphosphate + Aspartate + 42.631 prot_G00897 => Adenosine 5-diphosphate + Aspartyl-4-phosphate in the chloroplast. ATP:L-aspartate 4-phosphotransferase (EC 2.7.2.4), encoded by ATN13_3G11080. Rhea 23776, 23777; KEGG R00480; MetaNetX MNXR96085.
- NADPH + H+, proton + Aspartyl-4-phosphate + 0.447201 prot_standard => NADP+ + Orthophosphate + Aspartate 4-semialdehyde in the chloroplast. L-Aspartate-4-semialdehyde:NADP+ oxidoreductase (phosphorylating) (reversible) (EC 1.2.1.11), no gene assigned. Rhea 24284, 24285; KEGG R02291; MetaNetX MNXR96039.
- Pyruvate + Aspartate 4-semialdehyde + 0.020126 prot_G00567 => H2O, water + H+, proton + (2S,4S)-4-Hydroxy-2,3,4,5-tetrahydrodipicolinate in the chloroplast. Tetrahydrodipicolinate synthase (EC 4.3.3.7), encoded by ATN13_2G44520. Rhea 34171, 34172; KEGG R10147; MetaNetX MNXR113514.
- H2O, water + Glutamate + H+, proton + 2,3,4,5-Tetrahydrodipicolinate + 0.614898 prot_G01094 => alpha-Ketoglutarate, 2-Oxoglutarate + Diaminopimelate in the chloroplast. DAP aminotransferase (EC 2.6.1.83), encoded by ATN13_4G40880. Rhea 23988, 23989; KEGG R07613; MetaNetX MNXR97144.
- alpha-Ketoglutarate, 2-Oxoglutarate + Diaminopimelate + 0.614898 prot_G01094 => H2O, water + Glutamate + H+, proton + 2,3,4,5-Tetrahydrodipicolinate in the chloroplast. LL-2,6-diaminoheptanedioate:2-oxoglutarate aminotransferase (EC 2.6.1.83), encoded by ATN13_4G40880. Rhea 23988, 23989; KEGG R07613; MetaNetX MNXR97144.
- H2O, water + Glutamate + H+, proton + 2,3,4,5-Tetrahydrodipicolinate + 0.614898 prot_G01094 => alpha-Ketoglutarate, 2-Oxoglutarate + Diaminopimelate in the chloroplast. LL-2,6-diaminoheptanedioate:2-oxoglutarate aminotransferase (reversible) (EC 2.6.1.83), encoded by ATN13_4G40880. Rhea 23988, 23989; KEGG R07613; MetaNetX MNXR97144.
- Diaminopimelate + 0.070395 prot_G00672 => meso-Diaminopimelate in the chloroplast. LL-2,6-Diaminoheptanedioate 2-epimerase (EC 5.1.1.7), encoded by ATN13_3G49200. Rhea 15393, 15394; KEGG R02735; MetaNetX MNXR97143.
- H+, proton + meso-Diaminopimelate + 0.795243 prot_G00843 => CO2, carbon dioxide + Lysine in the chloroplast. DAP decarboxylase (EC 4.1.1.20), encoded by ATN13_3G23510. Rhea 15101, 15102; KEGG R00451; MetaNetX MNXR190874.
- H+, proton + meso-Diaminopimelate + 0.803124 prot_G01559 => CO2, carbon dioxide + Lysine in the chloroplast. DAP decarboxylase (EC 4.1.1.20), encoded by ATN13_5G20070. Rhea 15101, 15102; KEGG R00451; MetaNetX MNXR190874.
- meso-Diaminopimelate + 0.070395 prot_G00672 => Diaminopimelate in the chloroplast. LL-2,6-Diaminoheptanedioate 2-epimerase (reversible) (EC 5.1.1.7), encoded by ATN13_3G49200. Rhea 15393, 15394; KEGG R02735; MetaNetX MNXR97143.
- NADP+ + Orthophosphate + Aspartate 4-semialdehyde + 0.447201 prot_standard => NADPH + H+, proton + Aspartyl-4-phosphate in the chloroplast. L-Aspartate-4-semialdehyde:NADP+ oxidoreductase (phosphorylating) (EC 1.2.1.11), no gene assigned. Rhea 24284, 24285; KEGG R02291; MetaNetX MNXR96039.
- Adenosine 5-triphosphate + Aspartate + 69.8557 prot_G00956 => Adenosine 5-diphosphate + Aspartyl-4-phosphate in the chloroplast. ATP:L-aspartate 4-phosphotransferase (EC 2.7.2.4), encoded by ATN13_4G26920. Rhea 23776, 23777; KEGG R00480; MetaNetX MNXR96085.
- Adenosine 5-triphosphate + Aspartate + 43.3834 prot_G01493 => Adenosine 5-diphosphate + Aspartyl-4-phosphate in the chloroplast. ATP:L-aspartate 4-phosphotransferase (EC 2.7.2.4), encoded by ATN13_5G21110. Rhea 23776, 23777; KEGG R00480; MetaNetX MNXR96085.

Genes: ATN13_4G40880, ATN13_3G23510, ATN13_5G20070, ATN13_2G44520, ATN13_3G11080, ATN13_4G26920, ATN13_5G21110, ATN13_3G49200